One subsystem of Opt83333_1.gapfilled (migp11/consistency-analysis), a genome-scale metabolic model of an organism or community that the file does not name: 3 reactions and 3 genes.

1. L-arabinose transport via proton symport
   H+ [extracellular] + arabinose_C5H10O5 [extracellular] ⇌ H+ [cytosol] + arabinose_C5H10O5 [cytosol]
   Genes: peg.2794

2. L-Arabinose ketol-isomerase, EC 5.3.1.4
   arabinose_C5H10O5 ⇌ L-Ribulose  (cytosol)
   Genes: peg.63

3. ATP:L-ribulose 5-phosphotransferase, EC 2.7.1.16
   L-Ribulose + ATP ⇌ L-ribulose-5-phosphate + ADP  (cytosol)
   Genes: peg.64

Genes: peg.64, peg.2794, peg.63

Subsystem: L-Arabinose utilization